modelPOA_new (euba/BacArena): Alanine, aspartate and glutamate metabolism
Organism: Pseudomonas aeruginosa PAO1
23 reactions and 43 genes.

- PQS ⇌ PQS[e]. PQS release, no gene assigned.
- L-Histidinol phosphate + 2-Oxoglutarate ⇌ 3-(Imidazol-4-yl)-2-oxopropyl phosphate + L-Glutamate. 5-Amino-2-oxopentanoate:2-oxoglutarate aminotransferase, encoded by hisC1 [PA4447].
- O-Phospho-L-serine + 2-Oxoglutarate ⇌ 3-Phosphonooxypyruvate + L-Glutamate. 3-Phosphoserine:2-oxoglutarate aminotransferase, encoded by serC [PA3167].
- NAD+ + 3-Phospho-D-glycerate ⇌ NADH + H+ + 3-Phosphonooxypyruvate. 3-Phospho-D-glycerate:NAD+ 2-oxidoreductase, encoded by serA [PA0316].
- (S)-Hydroxyhexanoyl-CoA ⇌ H2O + trans-Hex-2-enoyl-CoA. (S)-Hydroxyhexanoyl-CoA hydro-lyase, encoded by faoA [PA3014] or liuC [PA2013] or PA0744 or PA1748 or PA1821.
- H2O + Guanosine 3'-diphosphate 5'-triphosphate ⇌ H+ + Orthophosphate + Guanosine 3',5'-bis(diphosphate). Guanosine 3'-diphosphate 5'-triphosphate 5'-phosphohydrolase, encoded by ppx [PA5241].
- 4 H+ + FAD + Propanoyl-CoA ⇌ Propenoyl-CoA + FADH2. Propanoyl-CoA:(acceptor) 2,3-oxidoreductase, encoded by PA2550.
- 3-Hydroxypropionyl-CoA ⇌ H2O + Propenoyl-CoA. 3-Hydroxypropionyl-CoA hydro-lyase, encoded by faoA [PA3014] or liuC [PA2013] or PA0744 or PA1748 or PA1821.
- Pyrophosphate + 1-(5'-Phosphoribosyl)-5-amino-4-imidazolecarboxamide ⇌ 5-Phospho-alpha-D-ribose 1-diphosphate + 5-Amino-4-imidazolecarboxyamide. 1-(5'-Phosphoribosyl)-5-amino-4-imidazolecarboxamide:pyrophosphatephosphoribosyltransferase, encoded by apt [PA1543].
- 3-Hydroxyisovaleryl-CoA ⇌ H2O + 3-Methylcrotonyl-CoA. 3-Hydroxyisopentyl-CoA hydro-lyase, encoded by faoA [PA3014] or liuC [PA2013] or PA0744 or PA1748 or PA1821.
- 1-Deoxy-D-xylulose 5-phosphate + NADPH + H+ → 2-C-Methyl-D-erythritol 4-phosphate + NADP+. 1-Deoxy-D-xylulose-5-phosphate isomeroreductase (R), encoded by dxr [PA3650].
- H2O + Adenosine 3',5'-bisphosphate → Orthophosphate + AMP. Adenosine 3',5'-bisphosphate 3'(2')-phosphohydrolase, encoded by cysQ [PA5175].
- ManNac3NacA-(beta1,3)-Fuc2NAc-PP-Undecaprenyl + UDP-2-acetamido-3-acetamidino-2,3-dideoxy-D-mannuronic acid → Pseudomonas aeruginosa LPS - O5 antigen + H+ + UDP. Pseudomonas aeruginosa O5 antigen synthesi, encoded by wbpJ [PA3147].
- 3-Methyl-2-oxobutanoate + NAD+ + CoA → CO2 + NADH + 2-Methylpropanoyl-CoA. 3-Methyl-2-oxobutanoate:NAD+ oxidoreductase(CoA-mehtylpropanoylating), encoded by bkdA1 [PA2247] and bkdA2 [PA2248] and bkdB [PA2249] and lpdV [PA2250].
- 5'-Phosphoribosylglycinamide + 5,10-Methenyltetrahydrofolate + H2O → 5'-Phosphoribosyl-N-formylglycinamide + Tetrahydrofolate + H+. 5'-Phosphoribosylglycinamide + 5,10-Methenyltetrahydrofolate +H2O >=< 5'-Phosphoribosyl-N-formylglycinamide + Tetrahydrofolate, encoded by purN [PA0944].
- 6-Hydroxyhexanoate + NADP+ → NADPH + H+ + Adipate semialdehyde. 6-Hydroxyhexanoate:NADP+ oxidoreductase, encoded by PA2275.
- 3-oxodecanoyl-ACP + H+ + NADPH → NADP+ + (S)-3-Hydroxydecanoyl-[acyl-carrier protein]. (3S)-3-Hydroxydecanoyl-[acyl-carrier-protein]:NADP+ oxidoreductase, encoded by rhlG [PA3387].
- H+ + Malonyl-[acyl-carrier protein] + cis-3-Decenoyl-[acyl-carrier protein] → acyl carrier protein + cis-3-oxo-dodec-5-enoyl-ACP + CO2. cis-3-Decenoyl-[acyl-carrier protein]:malonyl-[acyl-carrier-protein] C-acyltransferase, encoded by fabB [PA1609].
- L-Alanine + 6-Carboxyhexanoyl-CoA + H+ → 8-Amino-7-oxononanoate + CO2 + CoA. 6-Carboxyhexanoyl-CoA:L-alanine C-carboxyhexanoyltransferase(decarboxylating), encoded by bioF [PA0501].
- Phosphonate[e] + ATP + H2O → ADP + Orthophosphate + Phosphonate + H+. phosphonate transport via ABC system, encoded by (PA3313 or PA3383) and (PA3315 or PA3316 or phnE [PA3382]) and (PA3314 or phnC [PA3384] or PA3375 or PA3376).
- 5-Hydroxyindoleacetaldehyde + H2O + NAD+ → 5-Hydroxyindoleacetate + NADH + H+. 5-Hydroxyindoleacetaldehyde:NAD+ oxidoreductase, encoded by PA5312 or PA0219 or exaC [PA1984] or PA4022 or PA4073 or PA4189 or PA4899 or PA1027.
- phenazine-1-carboxylic acid + NADH + Oxygen + H+ → CO2 + NAD+ + H2O + 1-hydroxyphenazine. 1-hydroxyphenazine synthase, encoded by phzS [PA4217].
- Phenylpyruvate + Oxygen + H+ → 2-Hydroxyphenylacetate + CO2. Phenylpyruvate:oxygen oxidoreductase (hydroxylating,decarboxylating), encoded by hpd [PA0865] or PA0242.

Genes: hisC1, faoA, liuC, PA0744, PA1748, PA1821, ppx, PA2550, apt, serA, serC, dxr, cysQ, wbpJ, bkdA1, bkdA2, bkdB, lpdV, purN, PA2275, rhlG, fabB, bioF, PA3313, PA3383, PA3315, PA3316, phnE, PA3314, phnC, PA3375, PA3376, PA5312, PA0219, exaC, PA4022, PA4073, PA4189, PA4899, PA1027, phzS, hpd, PA0242